ijo1366_server (dmccloskey/thermodynamics): Murein Recycling
Organism: Escherichia coli str. K-12 substr. MG1655
38 reactions and 29 genes.

- D-Alanyl-D-alanine + H2O => 2 D-Alanine in the cytosol. D-alanine-D-alanine dipeptidase (EC 3.4.13.22), encoded by ddpX [b1488].
- two disacharide linked murein units, tripeptide crosslinked tetrapeptide (A2pm->D-ala) (middle of chain) + H2O => two linked disacharide tetrapeptide and tripeptide murein units (uncrosslinked, middle of chain) in the periplasm. Murein D,D-endopeptidase (murein3px4p) (periplasm), encoded by dacB [b3182] or mepA [b2328] or pbpG [b2134].
- two linked disacharide tetrapeptide and tripeptide murein units (uncrosslinked, middle of chain) => N-Acetyl-D-glucosamine(anhydrous)N-Acetylmuramyl-tetrapeptide + N-Acetyl-D-glucosamine(anhydrous)N-Acetylmuramyl-tripeptide in the periplasm. Murein lytic transglycosylase (murein4p3p) (periplasm), encoded by emtA [b1193] or mltF [b2558] or mltC [b2963] or slt [b4392] or mltA [b2813] or mltB [b2701].
- H2O + N-Acetyl-D-glucosamine(anhydrous)N-Acetylmuramyl-tripeptide => N-Acetyl-D-glucosamine(anhydrous)N-Acetylmuramic acid + L-alanine-D-glutamate-meso-2,6-diaminoheptanedioate in the periplasm. N-Acetyl-D-glucosamine(anhydrous)N-Acetylmuramyl-tripeptide amidase (periplasm), encoded by amiA [b2435] or amiC [b2817] or amiB [b4169].
- L-alanine-D-glutamate-meso-2,6-diaminoheptanedioate [periplasm] + ATP [cytosol] + H2O [cytosol] => H+ [cytosol] + Phosphate [cytosol] + L-alanine-D-glutamate-meso-2,6-diaminoheptanedioate [cytosol] + ADP [cytosol]. Tripeptide (LalaDgluMdap) transport via ABC system (periplasm), encoded by mppA [b1329] and oppB [b1244] and oppC [b1245] and oppD [b1246] and oppF [b1247].
- H2O + L-alanine-D-glutamate-meso-2,6-diaminoheptanedioate => L-alanine-D-glutamate + meso-2,6-Diaminoheptanedioate in the cytosol. L-alanyl-gamma-D-glutamyl-meso-diaminopimelate hydrolase, encoded by mpaA [b1326].
- L-alanine-D-glutamate <=> L-alanine-L-glutamate in the cytosol. L-alanyl-gamma-glutamate epimerase (EC 5.1.1.20), encoded by ycjG [b1325].
- L-alanine-L-glutamate + H2O => L-Glutamate + L-Alanine in the cytosol. L-alanyl-gamma-L-glutamate peptidase (EC 3.4.13.18), encoded by pepD [b0237].
- UDP-N-acetylmuramate + L-alanine-D-glutamate-meso-2,6-diaminoheptanedioate + ATP => UDP-N-acetylmuramoyl-L-alanyl-D-gamma-glutamyl-meso-2,6-diaminopimelate + H+ + Phosphate + ADP in the cytosol. UDP-N-acetylmuramate:L-alanyl-gamma-D-glutamyl-meso-diaminopimelate ligase, encoded by mpl [b4233].
- N-Acetyl-D-glucosamine(anhydrous)N-Acetylmuramic acid [periplasm] + H+ [periplasm] => H+ [cytosol] + N-Acetyl-D-glucosamine(anhydrous)N-Acetylmuramic acid [cytosol]. GlcNAc-anhMurNAc transport in via proton symport (periplasm), encoded by ampG [b0433].
- N-Acetyl-D-glucosamine(anhydrous)N-Acetylmuramic acid + H2O => 1,6-anhydrous-N-Acetylmuramate + N-Acetyl-D-glucosamine in the cytosol. N-Acetyl-D-glucosamine(anhydrous)N-Acetylmuramyl beta -1,4-N-acetylglucosaminidase, encoded by nagZ [b1107].
- ATP + N-Acetyl-D-glucosamine => N-Acetyl-D-glucosamine 6-phosphate + H+ + ADP in the cytosol. N-acetylglucosamine kinase (EC 2.7.1.59), encoded by nagK [b1119].
- 1,6-anhydrous-N-Acetylmuramate + ATP + H2O => H+ + N-acetylmuramate 6-phosphate + ADP in the cytosol. 1,6-anhydrous-N-Acetylmuramate kinase, encoded by anmK [b1640].
- N-Acetyl-D-glucosamine(anhydrous)N-Acetylmuramyl-tripeptide [periplasm] + H+ [periplasm] => H+ [cytosol] + N-Acetyl-D-glucosamine(anhydrous)N-Acetylmuramyl-tripeptide [cytosol]. GlcNAc-anhMurNAc tripeptide transport in via proton symport (periplasm), encoded by ampG [b0433].
- H2O + N-Acetyl-D-glucosamine(anhydrous)N-Acetylmuramyl-tripeptide => L-alanine-D-glutamate-meso-2,6-diaminoheptanedioate + N-Acetyl-D-glucosamine(anhydrous)N-Acetylmuramic acid in the cytosol. N-Acetyl-D-glucosamine(anhydrous)N-Acetylmuramyl-tripeptide amidase, encoded by ampD [b0110].
- H2O + N-Acetyl-D-glucosamine(anhydrous)N-Acetylmuramyl-tripeptide => 1,6-anhydrous-N-Acetylmuramyl-tripeptide + N-Acetyl-D-glucosamine in the cytosol. N-Acetyl-D-glucosamine(anhydrous)N-Acetylmuramyl-tripeptide beta -1,4-N-acetylglucosaminidase, encoded by nagZ [b1107].
- 1,6-anhydrous-N-Acetylmuramyl-tripeptide + H2O => 1,6-anhydrous-N-Acetylmuramate + L-alanine-D-glutamate-meso-2,6-diaminoheptanedioate in the cytosol. Anhydrous-N-Acetylmuramyl-tripeptide amidase, encoded by ampD [b0110].
- H2O + N-Acetyl-D-glucosamine(anhydrous)N-Acetylmuramyl-tetrapeptide => N-Acetyl-D-glucosamine(anhydrous)N-Acetylmuramic acid + L-alanine-D-glutamate-meso-2,6-diaminoheptanedioate-D-alanine in the periplasm. N-Acetyl-D-glucosamine(anhydrous)N-Acetylmuramyl-tetrapeptide amidase (periplasm), encoded by amiA [b2435] or amiC [b2817] or amiB [b4169].
- H2O + L-alanine-D-glutamate-meso-2,6-diaminoheptanedioate-D-alanine => D-Alanine + L-alanine-D-glutamate-meso-2,6-diaminoheptanedioate in the periplasm. Tetrapeptide L,D-carboxypeptidase (periplasm), no gene assigned.
- ATP [cytosol] + L-alanine-D-glutamate-meso-2,6-diaminoheptanedioate-D-alanine [periplasm] + H2O [cytosol] => L-alanine-D-glutamate-meso-2,6-diaminoheptanedioate-D-alanine [cytosol] + H+ [cytosol] + Phosphate [cytosol] + ADP [cytosol]. Tetrapeptide (LalaDgluMdapDala) transport via ABC system (periplasm), encoded by oppA [b1243] and oppB [b1244] and oppC [b1245] and oppD [b1246] and oppF [b1247].
- L-alanine-D-glutamate-meso-2,6-diaminoheptanedioate-D-alanine + H2O => D-Alanine + L-alanine-D-glutamate-meso-2,6-diaminoheptanedioate in the cytosol. Tetrapeptide L,D-carboxypeptidase, encoded by ldcA [b1192].
- L-alanine-D-glutamate-meso-2,6-diaminoheptanedioate-D-alanine + UDP-N-acetylmuramate + ATP => H+ + UDP-N-acetylmuramoyl-L-alanyl-D-gamma-glutamyl-meso-2,6-diaminopimelate-D-alanine + Phosphate + ADP in the cytosol. UDP-N-acetylmuramate:L-alanyl-gamma-D-glutamyl-meso-diaminopimelate-D-alanine ligase, encoded by mpl [b4233].
- UDP-N-acetylmuramoyl-L-alanyl-D-gamma-glutamyl-meso-2,6-diaminopimelate-D-alanine + H2O => D-Alanine + UDP-N-acetylmuramoyl-L-alanyl-D-gamma-glutamyl-meso-2,6-diaminopimelate in the cytosol. UDP-N-acetylmuramoyl-L-alanyl-D-gamma-glutamyl-meso-2,6-diaminopimelate-D-alanine L,D-carboxypeptidase, encoded by ldcA [b1192].
- H2O + N-Acetyl-D-glucosamine(anhydrous)N-Acetylmuramyl-tetrapeptide => N-Acetyl-D-glucosamine(anhydrous)N-Acetylmuramyl-tripeptide + D-Alanine in the periplasm. N-Acetyl-D-glucosamine(anhydrous)N-Acetylmuramyl-tetrapeptide L,D-carboxypeptidase (periplasmic), no gene assigned.
- H+ [periplasm] + N-Acetyl-D-glucosamine(anhydrous)N-Acetylmuramyl-tetrapeptide [periplasm] => H+ [cytosol] + N-Acetyl-D-glucosamine(anhydrous)N-Acetylmuramyl-tetrapeptide [cytosol]. GlcNAc-anhMurNAc tetrapeptide transport in via proton symport (periplasm), encoded by ampG [b0433].
- N-Acetyl-D-glucosamine(anhydrous)N-Acetylmuramyl-tetrapeptide + H2O => N-Acetyl-D-glucosamine(anhydrous)N-Acetylmuramic acid + L-alanine-D-glutamate-meso-2,6-diaminoheptanedioate-D-alanine in the cytosol. N-Acetyl-D-glucosamine(anhydrous)N-Acetylmuramyl-tetrapeptide amidase, encoded by ampD [b0110].
- H2O + N-Acetyl-D-glucosamine(anhydrous)N-Acetylmuramyl-tetrapeptide => N-Acetyl-D-glucosamine(anhydrous)N-Acetylmuramyl-tripeptide + D-Alanine in the cytosol. N-Acetyl-D-glucosamine(anhydrous)N-Acetylmuramyl-tetrapeptide L,D-carboxypeptidase, encoded by ldcA [b1192].
- H2O + N-Acetyl-D-glucosamine(anhydrous)N-Acetylmuramyl-tetrapeptide => 1,6-anhydrous-N-Acetylmuramyl-tetrapeptide + N-Acetyl-D-glucosamine in the cytosol. N-Acetyl-D-glucosamine(anhydrous)N-Acetylmuramyl-tetrapeptide beta -1,4-N-acetylglucosaminidase, encoded by nagZ [b1107].
- 1,6-anhydrous-N-Acetylmuramyl-tetrapeptide + H2O => 1,6-anhydrous-N-Acetylmuramate + L-alanine-D-glutamate-meso-2,6-diaminoheptanedioate-D-alanine in the cytosol. Anhydrous-N-Acetylmuramyl-tetrapeptide amidase, encoded by ampD [b0110].
- H2O + 1,6-anhydrous-N-Acetylmuramyl-tetrapeptide => 1,6-anhydrous-N-Acetylmuramyl-tripeptide + D-Alanine in the cytosol. Anhydrous-N-Acetylmuramyl-tetrapeptide L,D-carboxypeptidase, encoded by ldcA [b1192].
- two disacharide linked murein units, pentapeptide crosslinked tetrapeptide (A2pm->D-ala) (middle of chain) + H2O => two linked disacharide pentapeptide and tetrapeptide murein units (uncrosslinked, middle of chain) in the periplasm. Murein D,D-endopeptidase (murein5px4p) (periplasm), encoded by dacB [b3182] or mepA [b2328] or pbpG [b2134].
- H2O + three disacharide linked murein units (tetrapeptide crosslinked tetrapeptide (A2pm->D-ala) & tetrapeptide corsslinked tetrapeptide (A2pm->D-ala)) (middle of chain) => three disacharide linked murein units (tetrapeptide crosslinked tetrapeptide (A2pm->D-ala), one uncrosslinked tetrapaptide) (middle of chain) in the periplasm. Murein D,D-endopeptidase (murein4px4px4p) (periplasm), encoded by dacB [b3182] or mepA [b2328] or pbpG [b2134].
- three disacharide linked murein units (tetrapeptide crosslinked tetrapeptide (A2pm->D-ala), one uncrosslinked tetrapaptide) (middle of chain) => N-Acetyl-D-glucosamine(anhydrous)N-Acetylmuramyl-tetrapeptide + two disacharide linked murein units, tetrapeptide corsslinked tetrapeptide (A2pm->D-ala) (middle of chain) in the periplasm. Murein lytic transglycosylase (murein4px4p4p) (periplasm), encoded by mltB [b2701] or emtA [b1193] or mltC [b2963] or mltF [b2558] or slt [b4392] or mltA [b2813].
- two disacharide linked murein units, tetrapeptide corsslinked tetrapeptide (A2pm->D-ala) (middle of chain) + H2O => two linked disacharide tetrapeptide murein units (uncrosslinked, middle of chain) in the periplasm. Murein D,D-endopeptidase (murein4px4p) (periplasm), encoded by dacB [b3182] or mepA [b2328] or pbpG [b2134].
- two linked disacharide tetrapeptide murein units (uncrosslinked, middle of chain) => 2 N-Acetyl-D-glucosamine(anhydrous)N-Acetylmuramyl-tetrapeptide in the periplasm. Murein lytic transglycosylase (murein4p4p) (periplasm), encoded by mltF [b2558] or mltC [b2963] or slt [b4392] or mltA [b2813] or mltB [b2701] or emtA [b1193].
- H2O + two disacharide linked murein units, tripeptide crosslinked tripeptide (A2pm->A2pm) (middle of chain) => two linked disacharide tripeptide murein units (uncrosslinked, middle of chain) in the periplasm. Murein L,D-endopeptidase (murein3px3p) (periplasm), no gene assigned.
- two linked disacharide tripeptide murein units (uncrosslinked, middle of chain) => 2 N-Acetyl-D-glucosamine(anhydrous)N-Acetylmuramyl-tripeptide in the periplasm. Murein lytic transglycosylase (murein3p3p) (periplasm), encoded by emtA [b1193] or mltC [b2963] or mltF [b2558] or slt [b4392] or mltA [b2813] or mltB [b2701].
- H2O + two disacharide linked murein units, pentapeptide corsslinked tripeptide (A2pm->A2pm) (middle of chain) => two linked disacharide pentapeptide and tripeptide murein units (uncrosslinked, middle of chain) in the periplasm. Murein L,D-endopeptidase (murein5px3p) (periplasm), no gene assigned.

Genes: mppA, oppB, oppC, oppD, oppF, ldcA, oppA, nagK, ampD, amiA, amiC, amiB, nagZ, ampG, ddpX, ycjG, anmK, mpaA, pepD, dacB, mepA, pbpG, mltF, mltC, slt, mltA, mltB, emtA, mpl